Pathway: Bacterial secretion system - Rhodococcus erythropolis BG43
KEGG pathway reb03070
Organism: Rhodococcus erythropolis BG43 (Prokaryotes > Bacteria > Actinomycetota > Rhodococcus)
Genes are placed on KEGG's reference pathway by orthology. The organism may not use every step.
Only part of this genome's gene assignments is listed here.
Class: Environmental Information Processing > Membrane transport

Genes:
- XU06_10610: preprotein translocase subunit SecA [K03070; EC 7.4.2.8]
- XU06_11670: signal recognition particle [K03106; EC 3.6.5.4]
